5-aminoimidazole ribonucleotide biosynthesis II in an organism or community that the file does not name
Subsystem of L_lactis_310 (DriesClose/Validation-PaRMMoSaHN), a genome-scale metabolic model of an organism or community that the file does not name. It holds 4 reactions and 5 genes.

1. 5-phosphoribosylamine:diphosphate phospho-alpha-D-ribosyltransferase (glutamate-amidating) (rxn00790_c0), EC 2.4.2.14
   H2O + L-Glutamine + PRPP => PPi + H+ + L-Glutamate + 5-Phosphoribosylamine  (cytosol)
   Genes: MAHDIM_08305
   KEGG R01072; MetaNetX MNXR100287

2. 5-Phospho-D-ribosylamine:glycine ligase (ADP-forming) (rxn02895_c0), EC 6.3.4.13, 6.3.1.3
   ATP + Glycine + 5-Phosphoribosylamine => Phosphate + H+ + ADP + GAR  (cytosol)
   Genes: MAHDIM_08230
   KEGG R04144; MetaNetX MNXR103139

3. 5'-Phosphoribosylformylglycinamide:L-glutamine amido-ligase (ADP-forming) (rxn03084_c0), EC 6.3.5.3
   H2O + ATP + L-Glutamine + N-Formyl-GAR => Phosphate + H+ + ADP + L-Glutamate + 5'-Phosphoribosylformylglycinamidine  (cytosol)
   Genes: MAHDIM_08315 and MAHDIM_08320
   MetaNetX MNXR108904

4. 2-(Formamido)-N1-(5-phosphoribosyl)acetamidine cyclo-ligase (ADP-forming) (rxn02937_c0), EC 6.3.3.1
   ATP + 5'-Phosphoribosylformylglycinamidine => Phosphate + H+ + ADP + AIR  (cytosol)
   Genes: MAHDIM_08280
   MetaNetX MNXR108734